Phenylpropanoid biosynthesis in Shewanella oneidensis (strain MR-1)
Subsystem of Path2Models BMID000000140409, a genome-scale metabolic model of Shewanella oneidensis (strain MR-1). It holds 4 reactions and 3 genes.
The model assigns no subsystems; reactions are grouped by the KEGG pathway of their KEGG reaction, so a group may be only a fragment of its pathway. Arrows are two-way because the pipeline did not curate directions.

1. Donor:hydrogen-peroxide oxidoreductase (MNXR15520_i), EC 1.11.1.21, 1.11.1.7
   4-hydroxycinnamyl alcohol <=> p-hydroxyphenyl lignin  (intracellular)
   Genes: SO_0725 or SO_4405

2. Donor:hydrogen-peroxide oxidoreductase (MNXR15083_i), EC 1.11.1.21, 1.11.1.7
   coniferol <=> guaiacyl lignin  (intracellular)
   Genes: SO_0725 or SO_4405

3. Donor:hydrogen-peroxide oxidoreductase (MNXR35951_i), EC 1.11.1.21, 1.11.1.7
   sinapyl alcohol <=> syringal lignin  (intracellular)
   Genes: SO_0725 or SO_4405

4. Coniferyl aldehyde:NADP oxidoreductase (MNXR6970_i), EC 1.2.1.68
   H2O + NADP(+) + coniferyl aldehyde <=> 2 H(+) + ferulate + NADPH  (intracellular)
   Genes: MetaCyc_GK2N_8052_MONOMER